One subsystem of KBase model GCF_000265385.1, a genome-scale metabolic model of Aequorivita sublithincola DSM 14238: 4 reactions and 5 genes.
The model file names no subsystems; reactions are grouped by the subsystem or pathway that their identifiers have in BiGG, VMH, KEGG or MetaCyc, so a group may be only a fragment of its pathway.

reaction | equation | compartment | EC | gene rule | PMID
3-Hydroxypropionyl-CoA hydro-lyase | 3-Hydroxypropanoyl-CoA ⇌ H2O + Acrylyl-CoA | cytosol | 4.2.1.116, 4.2.1.17 | AEQSU_RS08820 and AEQSU_RS06420 | -
L-aspartate 1-carboxy-lyase (beta-alanine-forming) | L-Aspartate + H+ → CO2 + beta-Alanine | cytosol | 4.1.1.11, 4.1.1.15 | AEQSU_RS06770 | -
3-aminopropanal:NAD+ oxidoreductase | NADH + 2 H+ + beta-Alanine ⇌ H2O + NAD + 3-Aminopropanal | cytosol | 1.2.1.-, 1.2.1.19, 1.2.1.3 | AEQSU_RS01110 | -
(R)-Pantoate:beta-alanine ligase (AMP-forming) | ATP + beta-Alanine + Pantoate → PPi + AMP + 2 H+ + PAN | cytosol | 6.3.2.1 | AEQSU_RS06765 | -

Subsystem: beta-Alanine metabolism